Pathway: Biotin metabolism - Escherichia coli O111:H- 11128 (EHEC)
KEGG pathway eoi00780
Organism: Escherichia coli O111:H- 11128 (EHEC) (Prokaryotes > Bacteria > Enterobacteria > Escherichia)
Derived from the reference map by orthology, which does not show that the pathway is active here.
Class: Metabolism > Metabolism of cofactors and vitamins

Pimeloyl-ACP biosynthesis, BioC-BioH pathway, malonyl-ACP => pimeloyl-ACP (module M00572, complete in this genome)
1) Malonyl-[acyl-carrier protein] => Malonyl-[acp] methyl ester. S-Adenosyl-L-methionine + Malonyl-[acyl-carrier protein] <=> S-Adenosyl-L-homocysteine + Malonyl-[acp] methyl ester (R09543, EC 2.1.1.197). Catalysed by malonyl-CoA O-methyltransferase: bioC (ECO111_0838).
2) Malonyl-[acp] methyl ester => 3-Ketoglutaryl-[acp] methyl ester. Malonyl-[acp] methyl ester + Malonyl-[acyl-carrier protein] <=> 3-Ketoglutaryl-[acp] methyl ester + CO2 + Acyl-carrier protein (R10115, EC 2.3.1.179, 2.3.1.41). Catalysed by 3-oxoacyl-[acyl-carrier-protein] synthase I: fabB (ECO111_3071); 3-oxoacyl-[acyl-carrier-protein] synthase II: fabF (ECO111_1372).
3) 3-Ketoglutaryl-[acp] methyl ester => 3-Hydroxyglutaryl-[acp] methyl ester. 3-Ketoglutaryl-[acp] methyl ester + NADPH + H+ <=> 3-Hydroxyglutaryl-[acp] methyl ester + NADP+ (R10116, EC 1.1.1.100). Catalysed by 3-oxoacyl-[acyl-carrier protein] reductase: fabG (ECO111_1370).
4) 3-Hydroxyglutaryl-[acp] methyl ester => Enoylglutaryl-[acp] methyl ester. 3-Hydroxyglutaryl-[acp] methyl ester <=> Enoylglutaryl-[acp] methyl ester + H2O (R10117, EC 4.2.1.59). Catalysed by 3-hydroxyacyl-[acyl-carrier-protein] dehydratase: fabZ (ECO111_0181).
5) Enoylglutaryl-[acp] methyl ester => Glutaryl-[acp] methyl ester. Enoylglutaryl-[acp] methyl ester + NADPH + H+ <=> Glutaryl-[acp] methyl ester + NADP+ (R10118, EC 1.3.1.10). Catalysed by enoyl-[acyl-carrier protein] reductase I: fabI (ECO111_1671).
6) Glutaryl-[acp] methyl ester => 3-Ketopimeloyl-[acp] methyl ester. Glutaryl-[acp] methyl ester + Malonyl-[acyl-carrier protein] <=> 3-Ketopimeloyl-[acp] methyl ester + CO2 + Acyl-carrier protein (R10119, EC 2.3.1.179, 2.3.1.41). Catalysed by 3-oxoacyl-[acyl-carrier-protein] synthase I: fabB; 3-oxoacyl-[acyl-carrier-protein] synthase II: fabF.
7) 3-Ketopimeloyl-[acp] methyl ester => 3-Hydroxypimeloyl-[acp] methyl ester. 3-Ketopimeloyl-[acp] methyl ester + NADPH + H+ <=> 3-Hydroxypimeloyl-[acp] methyl ester + NADP+ (R10120, EC 1.1.1.100). Catalysed by 3-oxoacyl-[acyl-carrier protein] reductase: fabG.
8) 3-Hydroxypimeloyl-[acp] methyl ester => Enoylpimeloyl-[acp] methyl ester. 3-Hydroxypimeloyl-[acp] methyl ester <=> Enoylpimeloyl-[acp] methyl ester + H2O (R10121, EC 4.2.1.59). Catalysed by 3-hydroxyacyl-[acyl-carrier-protein] dehydratase: fabZ.
9) Enoylpimeloyl-[acp] methyl ester => Pimeloyl-[acyl-carrier protein] methyl ester. Enoylpimeloyl-[acp] methyl ester + NADPH + H+ <=> Pimeloyl-[acyl-carrier protein] methyl ester + NADP+ (R10122, EC 1.3.1.10). Catalysed by enoyl-[acyl-carrier protein] reductase I: fabI.
10) Pimeloyl-[acyl-carrier protein] methyl ester => Pimeloyl-[acyl-carrier protein]. Pimeloyl-[acyl-carrier protein] methyl ester + H2O <=> Pimeloyl-[acyl-carrier protein] + Methanol (R09725, EC 3.1.1.85). Catalysed by pimeloyl-[acyl-carrier protein] methyl ester esterase: bioH (ECO111_4221).

Biotin biosynthesis, pimeloyl-ACP/CoA => biotin (module M00123, complete in this genome)
1) Pimeloyl-[acyl-carrier protein] => 8-Amino-7-oxononanoate. Pimeloyl-[acyl-carrier protein] + L-Alanine <=> 8-Amino-7-oxononanoate + Acyl-carrier protein + CO2 (R10124, EC 2.3.1.47). Catalysed by 8-amino-7-oxononanoate synthase: ECO111_3807, bioF (ECO111_0837).
2) New starting compound: Pimeloyl-CoA => 8-Amino-7-oxononanoate. Pimeloyl-CoA + L-Alanine <=> 8-Amino-7-oxononanoate + CoA + CO2 (R03210, EC 2.3.1.47). Catalysed by 8-amino-7-oxononanoate synthase: ECO111_3807, bioF.
3) 8-Amino-7-oxononanoate => 7,8-Diaminononanoate. S-Adenosyl-L-methionine + 8-Amino-7-oxononanoate <=> S-Adenosyl-4-methylthio-2-oxobutanoate + 7,8-Diaminononanoate (R03231, EC 2.6.1.62). Catalysed by adenosylmethionine---8-amino-7-oxononanoate aminotransferase: bioA (ECO111_0835).
4) 7,8-Diaminononanoate => Dethiobiotin. ATP + 7,8-Diaminononanoate + CO2 <=> ADP + Orthophosphate + Dethiobiotin (R03182, EC 6.3.3.3). Catalysed by dethiobiotin synthetase: ynfK (ECO111_2061), bioD (ECO111_0839).
5) Dethiobiotin => Biotin. Dethiobiotin + Sulfur donor + 2 S-Adenosyl-L-methionine + 2 e- + 2 H+ <=> Biotin + 2 L-Methionine + 2 5'-Deoxyadenosine (R01078, EC 2.8.1.6). Catalysed by biotin synthase: bioB (ECO111_0836).

Further reactions
* 8-Amino-7-(carboxyamino)nonanoate => Dethiobiotin. 8-Amino-7-(carboxyamino)nonanoate + ATP <=> Dethiobiotin + ADP + Orthophosphate (R12934, EC 6.3.3.3). Catalysed by dethiobiotin synthetase: ynfK, bioD.
* Biotin => Biotinyl-5'-AMP. ATP + Biotin <=> Diphosphate + Biotinyl-5'-AMP (R01074, EC 6.3.4.15). Catalysed by BirA family transcriptional regulator, biotin operon repressor / biotin---[acetyl-CoA-carboxylase] ligase: birA (ECO111_4794).
* Biotinyl-5'-AMP => Holo-[carboxylase]. Biotinyl-5'-AMP + Apo-[carboxylase] <=> AMP + Holo-[carboxylase] (R05145, EC 6.3.4.15). Catalysed by BirA family transcriptional regulator, biotin operon repressor / biotin---[acetyl-CoA-carboxylase] ligase: birA.
* Biotin sulfoxide => Biotin. Biotin sulfoxide + NADPH + H+ <=> Biotin + NADP+ + H2O (R10127, EC 1.-.-.-). Catalysed by biotin/methionine sulfoxide reductase: bisC (ECO111_4371).

Modules complete in this genome
* Biotin biosynthesis, pimeloyl-ACP/CoA => biotin (M00123)
* Pimeloyl-ACP biosynthesis, BioC-BioH pathway, malonyl-ACP => pimeloyl-ACP (M00572)
